One subsystem of bin22.mdl (vicru93/Community-scale-metabolic-modelling-in-AD), a genome-scale metabolic model of an organism or community that the file does not name: 4 reactions and 4 genes.
The model file names no subsystems; reactions are grouped by the subsystem or pathway that their identifiers have in BiGG, VMH, KEGG or MetaCyc, so a group may be only a fragment of its pathway.

- 2-Oxoglutarate + L-Isoleucine <-> L-Glutamate + 3MOP in the cytosol. L-Isoleucine:2-oxoglutarate aminotransferase (EC 2.6.1.42), encoded by bin22.fa_assembly.RAST.CDS.380 and bin22.fa_assembly.RAST.CDS.380_mRNA.
- 2-Oxoglutarate + L-Valine <-> L-Glutamate + 3-Methyl-2-oxobutanoate in the cytosol. L-Valine:2-oxoglutarate aminotransferase (EC 2.6.1.6, 2.6.1.42), encoded by bin22.fa_assembly.RAST.CDS.380 and bin22.fa_assembly.RAST.CDS.380_mRNA.
- 2-Oxoglutarate + L-Leucine <-> L-Glutamate + 4MOP in the cytosol. L-Leucine:2-oxoglutarate aminotransferase (EC 2.6.1.42, 2.6.1.6, 2.6.1.67), encoded by bin22.fa_assembly.RAST.CDS.380 and bin22.fa_assembly.RAST.CDS.380_mRNA.
- Succinyl-CoA -> L-methylmalonyl-CoA in the cytosol. (R)-Methylmalonyl-CoA CoA-carbonylmutase (EC 5.4.99.2), encoded by bin22.fa_assembly.RAST.CDS.1302_mRNA and bin22.fa_assembly.RAST.CDS.1302.

Genes: bin22.fa_assembly.RAST.CDS.380, bin22.fa_assembly.RAST.CDS.380_mRNA, bin22.fa_assembly.RAST.CDS.1302_mRNA, bin22.fa_assembly.RAST.CDS.1302

Subsystem: Valine, leucine and isoleucine degradation